Catabolism of salicylate esters (SalDE Operon activation) (SMP0646765)

Organism: Lautropia mirabilis ATCC 51599
Category: Metabolite Pathway / Metabolic
Propagated by homology from SMP0290494

Description:
The salDE operon in Acinetobacter sp. strain ADP1 plays a critical role in the catabolism of ethyl salicylate, enabling the bacterium to utilize this aromatic ester as a carbon source. The operon is induced by the presence of ethyl salicylate through the action of the Arer protein, an aromatic-responsive transcriptional regulator. When ethyl salicylate is present in the environment, it binds to Arer, causing a conformational change that allows Arer to activate the transcription of the salDE operon. The operon encodes two key proteins: SalD, a transporter responsible for the uptake of ethyl salicylate into the cell, and SalE, an esterase that hydrolyzes ethyl salicylate into salicylate and ethanol. The salicylate produced by SalE serves as a critical inducer for the salAR operon, which encodes enzymes that further metabolize salicylate into catechol and ultimately feeding into the TCA cycle for energy production. Thus, the salDE operon acts as a crucial link between the transport and initial breakdown of ethyl salicylate and the activation of downstream metabolic pathways, enabling the bacterium to efficiently degrade and utilize this aromatic compound. The regulatory role of Arer ensures that the operon is expressed only when ethyl salicylate is available, optimizing the cell's metabolic response to environmental conditions.